One subsystem of AGORA2 Escherichia coli O104 H4 str GOS1, a genome-scale metabolic model of Escherichia coli O104 H4 str GOS1, version 2.01: 20 reactions and 16 genes.

1. 1-deoxy-D-xylulose 5-phosphate synthase, EC 4.1.3.37
   Glyceraldehyde 3-phosphate + H+ + Pyruvate → CO2 + 1-deoxy-D-xylulose 5-phosphate  (cytosol)
   Genes: 1038927.4.3626.peg

2. 1-deoxy-D-xylulose reductoisomerase, reversible, EC 1.1.1.267
   1-deoxy-D-xylulose 5-phosphate + H+ + NADPH ⇌ 2-C-methyl-D-erythritol 4-phosphate + NADP+  (cytosol)
   Genes: IQ3_RS0114540 or WP_000811923.1

3. 2-C-methyl-D-erythritol 4-phosphate cytidylyltransferase, EC 2.7.7.60
   2-C-methyl-D-erythritol 4-phosphate + CTP + H+ → 4-(cytidine 5-diphospho)-2-C-methyl-D-erythritol + Diphosphate  (cytosol)
   Genes: WP_000246138.1 or IQ3_RS0122675

4. 4-(cytidine 5-diphospho)-2-C-methyl-D-erythritol kinase, EC 2.7.1.148
   4-(cytidine 5-diphospho)-2-C-methyl-D-erythritol + ATP → 2-phospho-4-(cytidine 5-diphospho)-2-C-methyl-D-erythritol + ADP + H+  (cytosol)
   Genes: IQ3_RS0116910

5. 2-C-methyl-D-erythritol 2,4-cyclodiphosphate synthase, EC 4.6.1.12
   2-phospho-4-(cytidine 5-diphospho)-2-C-methyl-D-erythritol → 2-C-methyl-D-erythritol 2,4-cyclodiphosphate + CMP  (cytosol)
   Genes: WP_001219242.1 or IQ3_RS0122670

6. 2C-methyl-D-erythritol 2,4 cyclodiphosphate dehydratase, EC 1.17.7.1
   2-C-methyl-D-erythritol 2,4-cyclodiphosphate + NADH → 1-hydroxy-2-methyl-2-(E)-butenyl 4-diphosphate + H2O + NAD+  (cytosol)
   Genes: IQ3_RS0102695

7. 1-hydroxy-2-methyl-2-(E)-butenyl 4-diphosphate reductase (dmpp), EC 1.17.1.2
   1-hydroxy-2-methyl-2-(E)-butenyl 4-diphosphate + H+ + NADH → Dimethylallyl diphosphate + H2O + NAD+  (cytosol)
   Genes: IQ3_RS0105260 or WP_001166395.1

8. Dimethylallyl-diphosphate:aspulvinone-E dimethylallyltransferase
   Aspulvinone E + 2 Dimethylallyl diphosphate ⇌ Aspulvinone H + 2 Diphosphate  (cytosol)
   Genes: IQ3_RS0123575

9. 4-hydroxy-3-methylbut-2-enyl diphosphate reductase (NADP), reversible, EC 1.17.1.2
   1-hydroxy-2-methyl-2-(E)-butenyl 4-diphosphate + H+ + NADPH ⇌ Dimethylallyl diphosphate + H2O + NADP+  (cytosol)
   Genes: WP_001166395.1 or IQ3_RS0105260

10. dimethylallyl-diphosphate:leachianone-G 2-dimethylallyltransferase
   Dimethylallyl diphosphate + Leachianone G ⇌ Diphosphate + Sophoraflavanone G  (cytosol)
   Genes: IQ3_RS0122260

11. dimethylallyl-diphosphate:naringenin 8-dimethylallyltransferase
   Dimethylallyl diphosphate + Naringenin ⇌ Flavaprenin + Diphosphate  (cytosol)
   Genes: IQ3_RS0112045

12. 1-hydroxy-2-methyl-2-(E)-butenyl 4-diphosphate reductase (ipdp), EC 1.17.1.2
   1-hydroxy-2-methyl-2-(E)-butenyl 4-diphosphate + H+ + NADH → H2O + Isopentenyl diphosphate + NAD+  (cytosol)
   Genes: IQ3_RS0105260 or WP_001166395.1

13. geranylgeranyltranstransferase, EC 2.5.1.81
   2-trans,6-trans,10-trans-geranylgeranyl diphosphate(3-) + Isopentenyl diphosphate → all-trans-Pentaprenyl diphosphate + Diphosphate  (cytosol)
   Genes: IQ3_RS0119940

14. trans-pentaprenyltranstransferase, EC 2.5.1.90
   Isopentenyl diphosphate + all-trans-Pentaprenyl diphosphate → all-trans-Hexaprenyl diphosphate + Diphosphate  (cytosol)
   Genes: IQ3_RS0119940

15. trans-hexaprenyltranstransferase, EC 2.5.1.30
   all-trans-Hexaprenyl diphosphate + Isopentenyl diphosphate → all-trans-Heptaprenyl diphosphate + Diphosphate  (cytosol)
   Genes: IQ3_RS0119940

16. all-trans-Heptaprenyltransferase, EC 2.5.1.90
   all-trans-Heptaprenyl diphosphate + Isopentenyl diphosphate → all-trans-Octaprenyl diphosphate + Diphosphate  (cytosol)
   Genes: IQ3_RS0119940

17. prenyl transferase, EC 2.5.1.30
   Farnesyl diphosphate + 4 Isopentenyl diphosphate → all-trans-Heptaprenyl diphosphate + 4 Diphosphate  (cytosol)

18. isopentenyl-diphosphateNAD(P)+ oxidoreductase, EC 1.17.1.2
   1-hydroxy-2-methyl-2-(E)-butenyl 4-diphosphate + H+ + NADPH → H2O + Isopentenyl diphosphate + NADP+  (cytosol)
   Genes: IQ3_RS0105260 or WP_001166395.1

19. S-prenyl-L-cysteine:oxygen oxidoreductase
   H2O + O2 + Prenyl-L-cysteine → L-cysteine + Hydrogen peroxide + Prenal  (cytosol)
   Genes: WP_001295196.1

20. solanesyl-diphosphate:4-hydroxybenzoate nonaprenyltransferase
   4-hydroxybenzoate + all-trans-Nonaprenyl diphosphate; solanesyl diphosphate ⇌ Nonaprenyl-4-hydroxybenzoate + Diphosphate  (cytosol)
   Genes: IQ3_RS0123575

Genes: IQ3_RS0116910, IQ3_RS0123575, IQ3_RS0105260, WP_001166395.1, IQ3_RS0114540, WP_000811923.1, 1038927.4.3626.peg, IQ3_RS0119940, IQ3_RS0122260, IQ3_RS0102695, WP_001219242.1, IQ3_RS0122670, WP_000246138.1, IQ3_RS0122675, IQ3_RS0112045, WP_001295196.1

Subsystem: Terpenoid backbone biosynthesis